Cardiolipin Biosynthesis CL(10:0/15:1(11Z)/15:1(9Z)/28:1(11Z)) (SMP0004132, PW004930)

Organism: Saccharomyces cerevisiae
Category: Metabolic

Summary
The biosynthesis of cardiolipin (CL) begins in the endoplasmic reticulum. Glycerone phosphate interacts with an NADPH resulting in the release of NADP and glycerol 3-phosphate. Glycerol 3-phosphate reacts with glycerol-3-phosphate O-acyltransferase resulting in the release of 1-acyl-sn-glycerol 3-phosphate (lysophosphatidic acid or LysoPA). The resulting compound reacts with an acyl-CoA via lysophosphatidate acyltransferase, resulting in the release of a phosphatidic acid (PA or 1,2-diacyl-sn-glycerol 3-phosphate). Phosphatidic acid is transported to the mitochondrial outer membrane. Once in, it gets transported into the mitochondrial inner membrane. The phosphatidic acid reacts with cytidine triphosphate through a phosphatidate cytidyltransferase resulting in the release of a CDP-diacylglycerol (CDP-DG). The resulting compound reacts with a glycerol 3-phosphate through a CDP-diacylglycerol-glycerol-3-phosphate 3-phosphatidyltransferase resulting in the release of cytidine monophosphate and phosphatidylglycerophosphate (PGP). PGP reacts with phosphatidylglycerophosphatase GEP4 resulting in the release of phosphatidylglycerol (PG). PG reacts with a CDP-DG through a cardiolipin synthase resulting in the release of CL and cytidine monophosphate. Cardiolipin remodelling begins with the removal of an acyl chain to form 1-monolysocardiolipin (1-MLCL) via the lipase Cld1p. This is followed by the enzyme Taz1p transferring an acyl chain from a phospholipid (e.g. phosphatidylcholine) to reform cardiolipin.

Proteins
Glycerol-3-phosphate O-acyltransferase 2 (GPT2, P36148); Glycerol-3-phosphate O-acyltransferase 1 (SCT1, P32784); acyl-CoA:lyso-phospholipid acyltransferase (ALE1, Q08548); Probable 1-acyl-sn-glycerol-3-phosphate acyltransferase (SLC1, P33333); Lipase 4 (TGL4, P36165); Lysophosphatidic acid:oleoyl-CoA acyltransferase 1 (LOA1, Q06508); Lipase 5 (TGL5, Q12043); CDP-diacylglycerol--glycerol-3-phosphate 3-phosphatidyltransferase (PGS1, P25578); Phosphatidate cytidylyltransferase, mitochondrial (TAM41, P53230); Phosphatidylglycerophosphatase GEP4, mitochondrial (GEP4, P38812); Protein UPS1, mitochondrial (UPS1, Q05776); Mitochondrial distribution and morphology protein 34 (MDM34, P53083); Phosphatidate cytidylyltransferase (CDS1, P38221); Mitochondrial distribution and morphology protein 35 (MDM35, O60200); Maintenance of mitochondrial morphology protein 1 (MMM1, P41800); Mitochondrial distribution and morphology protein 10 (MDM10, P18409); Mitochondrial distribution and morphology protein 12 (MDM12, Q92328); Cardiolipin synthase (CMP-forming) (CRD1, Q07560); lipase Cldp1 (CENPK1137D_3078, N1P9W4); transacylase Taz1p (CENPK1137D_1833, N1NWI7)

Metabolites
(2E)-Hexadecenoyl-CoA; 1-MLCL(0:0/16:0/16:0/16:0); 1-palmitoylglycerol 3-phosphate; 2-MLCL(16:0/16:0/16:0/0:0); CDP-DG(10:0/15:1(11Z)); CDP-DG(15:1(9Z)/28:1(11Z)); CL(10:0/15:1(11Z)/15:1(9Z)/28:1(11Z)); Coenzyme A; Cytidine monophosphate; Cytidine triphosphate; Glycerol 3-phosphate; Glycerone phosphate; Hydrogen Ion; NADP; NADPH; PA(10:0/15:1(11Z)); PG(16:0/16:0); PGP(16:0/16:0); Palmityl-CoA; Phosphate; Pyrophosphate; Water

Steps
1. Hydrogen Ion + Glycerone phosphate + NADPH => NADP + Glycerol 3-phosphate
2. (2E)-Hexadecenoyl-CoA + Glycerol 3-phosphate => Coenzyme A + 1-palmitoylglycerol 3-phosphate; enzyme: Glycerol-3-phosphate O-acyltransferase (GPT2, SCT1)
3. Palmityl-CoA + 1-palmitoylglycerol 3-phosphate => Coenzyme A + PA(10:0/15:1(11Z)); enzyme: oleoyl-CoA: lysophosphatidate acyltransferase (LOA1, ALE1, TGL4, SLC1, TGL5)
4. Transport: PA(10:0/15:1(11Z)) [Mitochondrial Outer Membrane] => PA(10:0/15:1(11Z)) [Inner Membrane]; transporter: Ups1/Mdm35p heterodimer (UPS1, MDM35)
5. Transport: PA(10:0/15:1(11Z)) [Endoplasmic Reticulum] => PA(10:0/15:1(11Z)) [Mitochondrial Outer Membrane]; transporter: ERMES COMPLEX (MMM1, MDM12, MDM10, MDM34)
6. Cytidine triphosphate + Hydrogen Ion + PA(10:0/15:1(11Z)) => Pyrophosphate + CDP-DG(10:0/15:1(11Z)); enzyme: Phosphatidate cytidylyltransferase (CDS1, TAM41); EC 2.7.7.41
7. Glycerol 3-phosphate + CDP-DG(10:0/15:1(11Z)) => Cytidine monophosphate + PGP(16:0/16:0) + Hydrogen Ion; enzyme: CDP-diacylglycerol--glycerol-3-phosphate 3-phosphatidyltransferase (PGS1); EC 2.7.8.5
8. Water + PGP(16:0/16:0) => PG(16:0/16:0) + Phosphate; enzyme: Phosphatidylglycerophosphatase GEP4, mitochondrial (GEP4); EC 3.1.3.27
9. PG(16:0/16:0) + CDP-DG(15:1(9Z)/28:1(11Z)) => Cytidine monophosphate + Hydrogen Ion + CL(10:0/15:1(11Z)/15:1(9Z)/28:1(11Z)); enzyme: Cardiolipin synthase (CMP-forming) (CRD1); EC 2.7.8.41
10. CL(10:0/15:1(11Z)/15:1(9Z)/28:1(11Z)) => CL(10:0/15:1(11Z)/15:1(9Z)/28:1(11Z)) (the change is not specified)
11. CL(10:0/15:1(11Z)/15:1(9Z)/28:1(11Z)) => 1-MLCL(0:0/16:0/16:0/16:0); enzyme: lipase Cldp1 (CENPK1137D_3078)
12. 1-MLCL(0:0/16:0/16:0/16:0) => 2-MLCL(16:0/16:0/16:0/0:0)
13. 2-MLCL(16:0/16:0/16:0/0:0) => 2-MLCL(16:0/16:0/16:0/0:0) (the change is not specified)
14. 2-MLCL(16:0/16:0/16:0/0:0) => CL(10:0/15:1(11Z)/15:1(9Z)/28:1(11Z)); enzyme: transacylase Taz1p (CENPK1137D_1833)